Results_151006_Aerobic_0.25_iMM904_NADcorrected_1127_FTHFLm_Rintala_Aerobic_g_m_n_c (tlawrence3/Tasmanian-Devil): Sterol Biosynthesis
Organism: Saccharomyces cerevisiae S288C
7 reactions and 5 genes.
The model file names no subsystems; reactions are grouped by the subsystem or pathway that their identifiers have in BiGG, VMH, KEGG or MetaCyc, so a group may be only a fragment of its pathway.

1. Hydroxymethylglutaryl CoA reductase (R_HMGCOAR), EC 1.1.1.34
   Coenzyme_A + R Mevalonate <-> Hydroxymethylglutaryl_CoA  (cytosol)
   Genes: HMG2 [YLR450W] or HMG1 [YML075C]

2. Mevalonate kinase  atp (R_MEVK1), EC 2.7.1.36
   R Mevalonate -> R 5 Phosphomevalonate  (cytosol)
   Genes: ERG12 [YMR208W]

3. Phosphomevalonate kinase (R_PMEVK), EC 2.7.4.2
   R 5 Phosphomevalonate -> R 5 Diphosphomevalonate  (cytosol)
   Genes: ERG8 [YMR220W]

4. Diphosphomevalonate decarboxylase (R_DPMVD), EC 4.1.1.33
   R 5 Diphosphomevalonate -> CO2 + Isopentenyl_diphosphate  (cytosol)
   Genes: MVD1 [YNR043W]

5. Mevalonate kinase  ctp (R_MEVK2), EC 2.7.1.36
   R Mevalonate -> R 5 Phosphomevalonate  (cytosol)
   Genes: ERG12 [YMR208W]

6. Mevalonate kinase  gtp (R_MEVK3), EC 2.7.1.36
   R Mevalonate -> R 5 Phosphomevalonate  (cytosol)
   Genes: ERG12 [YMR208W]

7. Mevalonate kinase  utp (R_MEVK4), EC 2.7.1.36
   R Mevalonate -> R 5 Phosphomevalonate  (cytosol)
   Genes: ERG12 [YMR208W]